Nitrogen cycle - Paracoccus zhejiangensis
KEGG pathway pzh01310
Organism: Paracoccus zhejiangensis (Prokaryotes > Bacteria > Alphaproteobacteria > Paracoccus)
Genes are placed on KEGG's reference pathway by orthology. The organism may not use every step.
Class: Pathway map

This map is essentially the same as map00910 Nitrogen metabolism, but an emphasis here is how chemical compounds are transformed as a biogeochemical cycle and how different microorganisms are involved in specific transformation processes represented by KEGG module M numbers. They include: nitrogen fixation of converting atmospheric nitrogen to ammonia by diazotrophs, such as Rhizobium and Klebsiella, nitrification or oxidation of ammonia to nitrite and nitrate by denitrifying bacteria, such as Nitrosospira, denitrification or reduction of nitrate ultimately to molecular nitrogen by denitrifying bacteria, such as Pseudomonas, dissimilatory nitrate reduction from nitrate to ammonia by many bacteria including Enterobacteria, and annamox or anaerobic ammonium oxidation for conversion of nitrite and ammonium ion directly to molecular nitrogen by certain Planctomycetota. In the nitrogen cycle, eukaryotes are involved only in the energy-consuming assimilatory nitrate reduction. More details of organism groups responsible for each transformation step can be viewed from Taxonomy mapping.

Assimilatory nitrate reduction, nitrate => ammonia (module M00531, complete in this genome):
(1) Nitrate => Nitrite. Nitrite + Acceptor + H2O <=> Nitrate + Reduced acceptor (R00798, EC 1.7.99.-). Catalysed by nitrate reductase / nitrite oxidoreductase, alpha subunit: CX676_08900, CX676_21060; nitrate reductase / nitrite oxidoreductase, beta subunit: narH (CX676_08905), narH (CX676_21065); assimilatory nitrate reductase catalytic subunit: CX676_18655; nitrate reductase gamma subunit: narI (CX676_08915), narI (CX676_21075).
(2) Nitrite => Ammonia. Ammonia + 3 NAD+ + 2 H2O <=> Nitrite + 3 NADH + 3 H+ (R00787, EC 1.7.1.4). Catalysed by nitrite reductase [NAD(P)H] small subunit: nirD (CX676_18665); nitrite reductase [NAD(P)H] large subunit: CX676_18670. Alternatively: Ammonia + 3 NADP+ + 2 H2O <=> Nitrite + 3 NADPH + 3 H+ (R00789, EC 1.7.1.4). Catalysed by nitrite reductase [NAD(P)H] small subunit: nirD; nitrite reductase [NAD(P)H] large subunit: CX676_18670.

Further reactions:
* Nitrate => Nitrite. Nitrate + Hydroquinone <=> Nitrite + Quinone + H2O (R09497, EC 1.7.5.1). Catalysed by nitrate reductase / nitrite oxidoreductase, alpha subunit: CX676_08900, CX676_21060; nitrate reductase / nitrite oxidoreductase, beta subunit: narH; nitrate reductase gamma subunit: narI.

Modules complete in this genome:
* Assimilatory nitrate reduction, nitrate => ammonia (M00531)
